# Cardiolipin Biosynthesis CL(i-12:0/14:0/i-14:0/16:0) (SMP0231122)

Organism: Homo sapiens
Category: Metabolite Pathway / Metabolic

## Summary
Cardiolipin (CL) is an important component of the inner mitochondrial membrane where it constitutes about 20% of the total lipid composition. It is essential for the optimal function of numerous enzymes that are involved in mitochondrial energy metabolism (Wikipedia). Cardiolipin biosynthesis occurs mainly in the mitochondria, but there also exists an alternative synthesis route for CDP-diacylglycerol that takes place in the endoplasmic reticulum. This second route may supplement this pathway. All membrane-localized enzymes are coloured dark green in the image. First, dihydroxyacetone phosphate (or glycerone phosphate) from glycolysis is used by the cytosolic enzyme glycerol-3-phosphate dehydrogenase [NAD(+)] to synthesize sn-glycerol 3-phosphate. Second, the mitochondrial outer membrane enzyme glycerol-3-phosphate acyltransferase esterifies an acyl-group to the sn-1 position of sn-glycerol 3-phosphate to form 1-acyl-sn-glycerol 3-phosphate (lysophosphatidic acid or LPA). Third, the enzyme 1-acyl-sn-glycerol-3-phosphate acyltransferase converts LPA into phosphatidic acid (PA or 1,2-diacyl-sn-glycerol 3-phosphate) by esterifying an acyl-group to the sn-2 position of the glycerol backbone. PA is then transferred to the inner mitochondrial membrane to continue cardiolipin synthesis. Fourth, magnesium-dependent phosphatidate cytidylyltransferase catalyzes the conversion of PA into CDP-diacylglycerol. Fifth, CDP-diacylglycerol--glycerol-3-phosphate 3-phosphatidyltransferase synthesizes phosphatidylglycerophosphate (PGP). Sixth, phosphatidylglycerophosphatase and protein-tyrosine phosphatase dephosphorylates PGP to form phosphatidylglycerol (PG). Last, cardiolipin synthase catalyzes the synthesis of cardiolipin by transferring a phosphatidyl group from a second CDP-diacylglycerol to PG. It requires a divalent metal cation cofactor.

## References
PMID 16678169, PMID 21173190, PMID 22409430, PMID 18238778, PMID 24549054, PMID 7772607, PMID 14702039, PMID 17974005